One subsystem of Published model iAC560, a genome-scale metabolic model of Leishmania major strain Friedlin: 4 reactions and 4 genes.
The model file names no subsystems; reactions are grouped by the subsystem or pathway that their identifiers have in BiGG, VMH, KEGG or MetaCyc, so a group may be only a fragment of its pathway.

1. glutathione peridoxase, EC 1.11.1.9
   2 Reduced glutathione + Hydrogen peroxide <-> Oxidized glutathione + 2 H2O  (mitochondria)
   Genes: LmjF26.0800 [LmjF26_DOT_0800] or LmjF26.0810 [LmjF26_DOT_0810] or LmjF26.0820 [LmjF26_DOT_0820] or LmjF36.3010 [LmjF36_DOT_3010]

2. glutathione peridoxase
   2 Reduced glutathione + Hydrogen peroxide <-> Oxidized glutathione + 2 H2O  (glycosome)
   Genes: LmjF26.0800 [LmjF26_DOT_0800] or LmjF26.0810 [LmjF26_DOT_0810] or LmjF26.0820 [LmjF26_DOT_0820] or LmjF36.3010 [LmjF36_DOT_3010]

3. gthrd transport
   Reduced glutathione [extracellular_space] <-> Reduced glutathione [cytosol]

4. glutathione peridoxase
   2 Reduced glutathione + Hydrogen peroxide <-> Oxidized glutathione + 2 H2O  (cytosol)
   Genes: LmjF26.0800 [LmjF26_DOT_0800] or LmjF26.0810 [LmjF26_DOT_0810] or LmjF26.0820 [LmjF26_DOT_0820] or LmjF36.3010 [LmjF36_DOT_3010]

Subsystem: Glutathione metabolism